One subsystem of AGORA2 Salmonella enterica subsp enterica serovar 4512i str CVM23701, a genome-scale metabolic model of Salmonella enterica subsp enterica serovar 4512i str CVM23701, version 2.01: 5 reactions and 6 genes.

1. Dimethylallyltranstransferase, EC 2.5.1.1
   Dimethylallyl diphosphate + Isopentenyl diphosphate → Geranyl diphosphate + Diphosphate  (cytosol)
   Genes: (SE451236_RS22800 or WP_001047354.1) and (SE451236_RS08220 or WP_000348074.1) and unknown genes

2. Geranyltranstransferase, EC 2.5.1.10
   Geranyl diphosphate + Isopentenyl diphosphate → Farnesyl diphosphate + Diphosphate  (cytosol)
   Genes: ((SE451236_RS08220 or WP_000348074.1) and unknown genes and (WP_001047354.1 or SE451236_RS22800)) or (WP_000348074.1 or SE451236_RS08220)

3. Farnesyltranstransferase, EC 2.5.1.29
   Farnesyl diphosphate + Isopentenyl diphosphate → 2-trans,6-trans,10-trans-geranylgeranyl diphosphate(3-) + Diphosphate  (cytosol)
   Genes: WP_001047354.1 or SE451236_RS22800

4. Farnesyltranstransferase (Trans, Trans, Cis-Geranylgeranyl Diphosphate-Generating), EC 2.5.1.-
   Farnesyl diphosphate + Isopentenyl diphosphate → Diphosphate + trans,trans,cis-Geranylgeranyl diphosphate  (cytosol)
   Genes: SE451236_RS07175

5. Squalene epoxidase (nad[c])
   proton + Nicotinamide adenine dinucleotide - reduced + O2 + squalene → (S)-2,3-epoxysqualene + Water + Nicotinamide adenine dinucleotide  (cytosol)
   Genes: WP_000007301.1

Subsystem: Cholesterol metabolism